# Cardiolipin Biosynthesis CL(14:0/16:1(9Z)/18:1(11Z)/24:1(9Z)) (PW009202)

Organism: Saccharomyces cerevisiae S288C
Source: YMDB

## Proteins
Probable 1-acyl-sn-glycerol-3-phosphate acyltransferase (SLC1, YDL052C, P33333); Glycerol-3-phosphate O-acyltransferase 1 (GPT1, YBL011W, P32784); Glycerol-3-phosphate O-acyltransferase 2 (GPT2, YKR067W, P36148); Lysophospholipid acyltransferase (ALE1, YOR175C, Q08548); CDP-diacylglycerol--glycerol-3-phosphate 3-phosphatidyltransferase (PGS1, YCL004W, P25578); Phosphatidate cytidylyltransferase (CDS1, YBR029C, P38221); Cardiolipin synthase (CRD1, YDL142C, Q07560); Lipase 5 (TGL5, YOR081C, Q12043); Lipase 4 (TGL4, YKR089C, P36165); Phosphatidylglycerophosphatase GEP4, mitochondrial (GEP4, YHR100C, P38812); Taz1p (N1NWI7); Cld1p (N1P9W4); Mitochondrial distribution and morphology protein 35 (MDM35, YKL053C-A, O60200); Mitochondrial distribution and morphology protein 10 (MDM10, YAL010C, P18409); Maintenance of mitochondrial morphology protein 1 (MMM1, YLL006W, P41800); Mitochondrial distribution and morphology protein 34 (MDM34, YGL219C, P53083); Phosphatidate cytidylyltransferase, mitochondrial (TAM41, YGR046W, P53230); Protein UPS1, mitochondrial (UPS1, YLR193C, Q05776); Lysophosphatidic acid:oleoyl-CoA acyltransferase 1 (LOA1, YPR139C, Q06508); Mitochondrial distribution and morphology protein 12 (MDM12, YOL009C, Q92328)

## Metabolites
Coenzyme A; Glycerol 3-phosphate; Pyrophosphate; LPA(16:0/0:0); Cytidine triphosphate; Palmityl-CoA; Dihydroxyacetone phosphate; Cytidine monophosphate; NADPH; NADP; hexadec-2-enoyl-CoA; palmitoyl-CoA; hydron; water; phosphate; PA(14:0/16:1(9Z)); PA(16:0/16:1(9Z)); CL(14:0/16:1(9Z)/18:1(11Z)/24:1(9Z)); 1-MLCL(0:0/16:0/16:0/16:0); 2-MLCL(16:0/16:0/16:0/0:0); CDP-DG(14:0/16:1(9Z)); CDP-DG(18:1(11Z)/24:1(9Z)); PGP(14:0/16:1(9Z)); PG(14:0/16:1(9Z)); Glycerone phosphate

## Reactions of these enzymes among the pathway's metabolites
1. PA(14:0/16:1(9Z)) + Hydrogen Ion + Cytidine triphosphate => Pyrophosphate + CDP-DG(14:0/16:1(9Z)); enzyme: Phosphatidate cytidylyltransferase (CDS1), Phosphatidate cytidylyltransferase, mitochondrial (TAM41)
2. CDP-DG(14:0/16:1(9Z)) + Glycerol 3-phosphate => PGP(14:0/16:1(9Z)) + Hydrogen Ion + Cytidine monophosphate; enzyme: CDP-diacylglycerol--glycerol-3-phosphate 3-phosphatidyltransferase (PGS1)
3. PGP(14:0/16:1(9Z)) + Water => Phosphate + PG(14:0/16:1(9Z)); enzyme: Phosphatidylglycerophosphatase GEP4, mitochondrial (GEP4)
4. PG(14:0/16:1(9Z)) + CDP-DG(18:1(11Z)/24:1(9Z)) => Cytidine monophosphate + Hydrogen Ion + CL(14:0/16:1(9Z)/18:1(11Z)/24:1(9Z)); enzyme: Cardiolipin synthase (CRD1)
5. CL(14:0/16:1(9Z)/18:1(11Z)/24:1(9Z)) => 1-MLCL(0:0/16:0/16:0/16:0); enzyme: Cld1p (N1P9W4)
6. 2-MLCL(16:0/16:0/16:0/0:0) => CL(14:0/16:1(9Z)/18:1(11Z)/24:1(9Z)); enzyme: Taz1p (N1NWI7)